One subsystem of Synechocystis sp. PCC 6803_GCF_001318385.1.seed (wupeng1998/PEAR), a genome-scale metabolic model of Synechocystis sp. PCC 6803: 14 reactions and 9 genes.
The model file names no subsystems; reactions are grouped by the subsystem or pathway that their identifiers have in BiGG, VMH, KEGG or MetaCyc, so a group may be only a fragment of its pathway.

1. L-aspartate-4-semialdehyde hydro-lyase [adding pyruvate and cyclizing; (2S,4S)-4-hydroxy-2,3,4,5-tetrahydrodipicolinate-forming], EC 4.3.3.7
   Pyruvate + L-Aspartate4-semialdehyde <-> H2O + H+ + (2S,4S)-4-Hydroxy-2,3,4,5-tetrahydrodipicolinate  (cytosol)
   Genes: WP_010874093.1

2. 2,3,4,5-tetrahydrodipicolinate:NADP+ 4-oxidoreductase
   H2O + NADP + tetrahydrodipicolinate <-> NADPH + H+ + (2S,4S)-4-Hydroxy-2,3,4,5-tetrahydrodipicolinate  (cytosol)
   Genes: WP_010871272.1

3. 2,3,4,5-tetrahydrodipicolinate:NAD+ 4-oxidoreductase, EC 1.17.1.8
   H2O + NAD + tetrahydrodipicolinate <-> NADH + H+ + (2S,4S)-4-Hydroxy-2,3,4,5-tetrahydrodipicolinate  (cytosol)
   Genes: WP_010871272.1

4. rxn03012, EC 3.5.99.-
   L-2-Amino-6-oxopimelate -> H2O + H+ + tetrahydrodipicolinate  (cytosol)

5. 2,3,4,5-Tetrahydrodipicolinate:NADP+ oxidoreductase, EC 1.3.1.26
   NADP + tetrahydrodipicolinate <-> NADPH + H+ + Dihydrodipicolinate  (cytosol)
   Genes: WP_010871272.1

6. Acetyl-CoA:L-2,3,4,5-tetrahydrodipicolinate N2-acetyltransferase, EC 2.3.1.89
   H2O + Acetyl-CoA + tetrahydrodipicolinate -> CoA + L-2-Acetamido-6-oxopimelate  (cytosol)

7. Acetyl-L,L-diaminopimelate aminotransferase, EC 2.6.1.-
   L-2-Acetamido-6-oxopimelate + L-Glutamate -> N-acetyl-LL-2,6-diaminopimelate + 2-Oxoglutarate  (cytosol)

8. N-Succinyl-L-2,6-diaminoheptanedioate:2-oxoglutarate amino-transferase, EC 2.6.1.17
   2-Oxoglutarate + N-Succinyl-L-2,6-diaminopimelate <-> L-Glutamate + N-Succinyl-L-2-amino-6-oxopimelate  (cytosol)
   Genes: WP_010871505.1

9. LL-2,6-diaminoheptanedioate:2-oxoglutarate aminotransferase, EC 2.6.1.83
   2-Oxoglutarate + LL-2,6-Diaminopimelate -> H2O + L-Glutamate + H+ + tetrahydrodipicolinate  (cytosol)
   Genes: WP_010873432.1 or WP_010873811.1

10. N6-Acetyl-LL-2,6-diaminoheptanedioate amidohydrolase, EC 3.5.1.47
   H2O + N-acetyl-LL-2,6-diaminopimelate -> Acetate + LL-2,6-Diaminopimelate  (cytosol)

11. LL-2,6-Diaminoheptanedioate 2-epimerase, EC 5.1.1.7
   LL-2,6-Diaminopimelate <-> meso-2,6-Diaminopimelate  (cytosol)
   Genes: WP_010874266.1

12. UDP-N-acetylmuramoyl-L-alanyl-D-glutamate:(L)-meso-2,6-diaminoheptanedioate gamma-ligase (ADP-forming), EC 6.3.2.13
   ATP + meso-2,6-Diaminopimelate + UDP-N-acetylmuramoyl-L-alanyl-D-glutamate -> ADP + Phosphate + H+ + UDP-N-acetylmuramoyl-L-alanyl-D-gamma-glutamyl-meso-2-6-diaminopimelate  (cytosol)
   Genes: WP_010874039.1

13. UDP-N-acetylmuramoyl-L-alanyl-D-glutamyl-meso-2,6-diaminoheptanedioate:D-alanyl-D-alanine ligase(ADP-forming), EC 6.3.2.10, 6.3.2.15
   ATP + Ala-Ala + UDP-N-acetylmuramoyl-L-alanyl-D-gamma-glutamyl-meso-2-6-diaminopimelate -> ADP + Phosphate + H+ + UDP-N-acetylmuramoyl-L-alanyl-D-glutamyl-6-carboxy-L-lysyl-D-alanyl- D-alanine  (cytosol)
   Genes: WP_010872794.1

14. meso-2,6-diaminoheptanedioate carboxy-lyase (L-lysine-forming), EC 4.1.1.20
   H+ + meso-2,6-Diaminopimelate -> CO2 + L-Lysine  (cytosol)
   Genes: WP_010874055.1

Genes: WP_010874266.1, WP_010874039.1, WP_010874055.1, WP_010871505.1, WP_010873432.1, WP_010873811.1, WP_010872794.1, WP_010871272.1, WP_010874093.1

Subsystem: Lysine biosynthesis